Cardiolipin Biosynthesis CL(a-13:0/i-16:0/i-19:0/i-18:0)[rac] (SMP0440135)

Organism: Homo sapiens
Category: Metabolite Pathway / Metabolic

Description
Cardiolipin (CL) is an important component of the inner mitochondrial membrane where it constitutes about 20% of the total lipid composition. It is essential for the optimal function of numerous enzymes that are involved in mitochondrial energy metabolism (Wikipedia). Cardiolipin biosynthesis occurs mainly in the mitochondria, but there also exists an alternative synthesis route for CDP-diacylglycerol that takes place in the endoplasmic reticulum. This second route may supplement this pathway. All membrane-localized enzymes are coloured dark green in the image. First, dihydroxyacetone phosphate (or glycerone phosphate) from glycolysis is used by the cytosolic enzyme glycerol-3-phosphate dehydrogenase [NAD(+)] to synthesize sn-glycerol 3-phosphate. Second, the mitochondrial outer membrane enzyme glycerol-3-phosphate acyltransferase esterifies an acyl-group to the sn-1 position of sn-glycerol 3-phosphate to form 1-acyl-sn-glycerol 3-phosphate (lysophosphatidic acid or LPA). Third, the enzyme 1-acyl-sn-glycerol-3-phosphate acyltransferase converts LPA into phosphatidic acid (PA or 1,2-diacyl-sn-glycerol 3-phosphate) by esterifying an acyl-group to the sn-2 position of the glycerol backbone. PA is then transferred to the inner mitochondrial membrane to continue cardiolipin synthesis. Fourth, magnesium-dependent phosphatidate cytidylyltransferase catalyzes the conversion of PA into CDP-diacylglycerol. Fifth, CDP-diacylglycerol--glycerol-3-phosphate 3-phosphatidyltransferase synthesizes phosphatidylglycerophosphate (PGP). Sixth, phosphatidylglycerophosphatase and protein-tyrosine phosphatase dephosphorylates PGP to form phosphatidylglycerol (PG). Last, cardiolipin synthase catalyzes the synthesis of cardiolipin by transferring a phosphatidyl group from a second CDP-diacylglycerol to PG. It requires a divalent metal cation cofactor.

References
PMID 16678169, PMID 21173190, PMID 22409430, PMID 18238778, PMID 16460752, PMID 24549054, PMID 7772607, PMID 14702039, PMID 17974005